One subsystem of Gut microbiome atlas model msp_0244, a genome-scale metabolic model of [Ruminococcus] sp. CAG:60 / Blautia sp. 2789STDY5608836 (metagenomic species pangenome msp_0244): 3 reactions.
The model file names no subsystems; reactions are grouped by the subsystem or pathway that their identifiers have in BiGG, VMH, KEGG or MetaCyc, so a group may be only a fragment of its pathway.

1. rxn07804, EC 1.-.-.-
   2 NADPH + 2 H+ + Trinitrotoluene → H2O + 2 NADP + 4-Hydroxylamino-2,6-dinitrotoluene  (cytosol)

2. rxn07807, EC 1.-.-.-
   2 NADH + 2 H+ + Trinitrotoluene → H2O + 2 NAD + 4-Hydroxylamino-2,6-dinitrotoluene  (cytosol)

3. rxn07832, EC 1.-.-.-
   2 NADH + 2 H+ + Trinitrotoluene ⇌ H2O + 2 NAD + 2-Hydroxylamino-4,6-dinitrotoluene  (cytosol)

Subsystem: Nitrotoluene degradation